O-glycan synthesis in Homo sapiens
Subsystem of Recon2.v04 (opencobra/cobratoolbox), a genome-scale metabolic model of Homo sapiens. It holds 15 reactions and 23 genes.

reaction | equation | compartment | EC | gene rule | PMID
GALNTg: GalNAc transferase, Golgi apparatus | UDP-N-acetyl-D-galactosamine(2-) + protein-linked serine or threonine residue (O-glycosylation site) -> H+ + UDP + Tn antigen | Golgi apparatus | 2.4.1.41 | (GALNT8) or (GALNT12) or (GALNT1) or (GALNT9) or (GALNT4) or (GALNT10) or (GALNT13) or (GALNT6) or (GALNT15) or (GALNT5) or (GALNT10) or (GALNT2) or (GALNT7) or (GALNT8) or (GALNT14) or (GALNT11) or (GALNT3) | 10767557, 12417297, 12507512, 12634319, 15147861, 9765313
CORE3GTg: Core 3 beta-GlcNAc-transferase, Golgi apparatus | UDP-N-acetyl-alpha-D-glucosamine(2-) + Tn antigen -> H+ + UDP + Core 3 | Golgi apparatus | 2.4.1.147 | B3GNT6 | 11821425
CORE4GTg: Core 4 beta6-GalNAc-transferase, Golgi apparatus | UDP-N-acetyl-alpha-D-glucosamine(2-) + Core 3 -> H+ + UDP + Core 4 | Golgi apparatus | 2.4.1.148 | GCNT3 | 9915862
CORE5GTg: Core 5 alpha-GalNAc-transferase, Golgi apparatus | UDP-N-acetyl-D-galactosamine(2-) + Tn antigen -> H+ + UDP + Core 5 | Golgi apparatus | - | - | -
CORE6GTg: Core 6 beta-GlcNAc-transferase A, Golgi apparatus | UDP-N-acetyl-alpha-D-glucosamine(2-) + Tn antigen -> H+ + UDP + Core 6 | Golgi apparatus | 2.4.1.102 | GCNT1 | 9915862
N4Tg: N-acetylgalactosamine 4-beta-galactosyltransferase, Golgi apparatus | UDP-D-galactose(2-) + Core 6 -> H+ + UDP + F1alpha | Golgi apparatus | - | - | -
CORE7GTg: Core 7 alpha-GalNAc-transferase, Golgi apparatus | UDP-N-acetyl-D-galactosamine(2-) + Tn antigen -> H+ + UDP + Core 7 | Golgi apparatus | - | - | -
CORE8GTg: N-acetylgalactosamine 3-alpha-galactosyltransferase, Golgi apparatus | UDP-D-galactose(2-) + Tn antigen -> H+ + UDP + Core 8 | Golgi apparatus | - | - | -
N3Tg: N-acetylgalactosamine 3-beta-galactosyltransferase, Golgi apparatus | UDP-D-galactose(2-) + Tn antigen -> H+ + UDP + T antigen (core 1) | Golgi apparatus | 2.4.1.122 | C1GALT1 | 11677243
A4GNT1g: alpha 1,4-N-acetylglucosaminyltransferase, Golgi apparatus | T antigen (core 1) + UDP-N-acetyl-alpha-D-glucosamine(2-) -> H+ + UDP + GlcNAc-alpha-1,4-Core 1 | Golgi apparatus | - | A4GNT | 10430883
CORE2GTg: Core 2 acetylglucosaminyltransferase, Golgi apparatus | T antigen (core 1) + UDP-N-acetyl-alpha-D-glucosamine(2-) -> H+ + UDP + Core 2 | Golgi apparatus | 2.4.1.102 | (GCNT3) or (GCNT1) or (GCNT4) | 10753916, 9915862
A4GNT2g: alpha 1,4-N-acetylglucosaminyltransferase, Golgi apparatus | UDP-N-acetyl-alpha-D-glucosamine(2-) + Core 2 -> H+ + UDP + GlcNAc-alpha-1,4-Core 2 | Golgi apparatus | - | A4GNT | 10430883
S23Tg: beta-galactoside alpha-2,3-sialyltransferase (T antigen) | T antigen (core 1) + CMP-N-acetyl-beta-neuraminate(2-) -> H+ + CMP + sialyl-T antigen | Golgi apparatus | 2.4.99.4 | (ST3GAL1) or (ST3GAL1) | 10504389, 8027041
NS26T2g: alpha-N-acetylgalactosaminide alpha-2,6-sialyltransferase | CMP-N-acetyl-beta-neuraminate(2-) + sialyl-T antigen -> H+ + CMP + disialyl-T antigen | Golgi apparatus | 2.4.99.3 | ST6GALNAC1 | 10536037
NS26Tg: alpha-N-acetylgalactosaminide alpha-2,6-sialyltransferase | CMP-N-acetyl-beta-neuraminate(2-) + Tn antigen -> H+ + CMP + sialyl-Tn antigen | Golgi apparatus | 2.4.99.3 | ST6GALNAC1 | -

Genes: A4GNT, GCNT3, GCNT1, GCNT4, B3GNT6, GALNT8, GALNT12, GALNT1, GALNT9, GALNT4, GALNT10, GALNT13, GALNT6, GALNT15, GALNT5, GALNT2, GALNT7, GALNT14, GALNT11, GALNT3, C1GALT1, ST6GALNAC1, ST3GAL1